Purine metabolism in an organism or community that the file does not name
Subsystem of 1496.2357.PATRIC.KEGGprot.bhi (csbl/cdifficile_diet_interactions), a genome-scale metabolic model of an organism or community that the file does not name. It holds 73 reactions and 85 genes.
The model file names no subsystems; reactions are grouped by the subsystem or pathway that their identifiers have in BiGG, VMH, KEGG or MetaCyc, so a group may be only a fragment of its pathway.
Gene identifiers with a prefix, such as mla:Mlab_0185, appear to be sequence matches in KEGG and can belong to other species.

1. Adp-Ribose Pyrophosphatase (rxn28560_c), EC 3.6.1.-, 3.6.1.13, 3.6.1.21
   ADPribose + H2O → AMP + ribose-5-phosphate + 2 H+  (cytosol)
   Genes: mla:Mlab_0185 or erwi:GN242_01520 or cac:CA_C1854 or cdf:CD630_17650 or cdf:CD630_12200

2. 3.6.4.9-RXN (rxn38233_c), EC 3.6.1.15, 3.6.1.3, 3.6.1.5
   H2O + ATP → ADP + Phosphate + H+  (cytosol)
   Genes: ssg:Selsp_1416 or aaxa:NCTC10138_00241 or lacs:H4075_07010 or saf:SULAZ_1426 or cdf:CD630_21150 or cia:BEN51_12455 or csb:CLSA_c42790 or dvl:Dvul_0060

3. P1,P4-Bis(5'-nucleosyl)-tetraphosphate nucleotidohydrolase (rxn02020_c), EC 3.6.1.17
   XppppX + H2O → XTP + H+ + XMP  (cytosol)
   Genes: tth:TT_C1859

4. IMP dehydrogenase (rxn27944_c), EC 1.1.1.205
   IMP + H2O + NAD ⇌ XMP + NADH + H+  (cytosol)
   Genes: mru:mru_1208 or nir:NSED_00660 or mfs:MFS40622_0148 or mka:MK1600 or cdf:CD630_23350

5. Xanthosine 5'-Phosphate Phosphohydrolase (rxn33762_c), EC 3.1.3.5
   H2O + XMP → Xanthosine + Phosphate  (cytosol)
   Genes: tco:Theco_1499 or csh:Closa_3590 or cck:Ccar_23420 or caqu:CAQU_08040 or cdf:CD630_25370

6. RXN0-363 (rxn32246_c), EC 3.2.2.1, 3.2.2.8
   H2O + Xanthosine ⇌ D-Ribose + XAN  (cytosol)
   Genes: cdf:CD630_16820

7. Xmp:Pyrophosphate Phosphoribosyltransferase (rxn33365_c), EC 2.4.2.22, 2.4.2.8
   PRPP + XAN → PPi + H+ + XMP  (cytosol)
   Genes: cdf:CD630_23300 or cdc:CD196_3045 or esg:EsVE80_15250 or cdf:CD630_26910

8. Gmp Synthetase (rxn27919_c), EC 6.3.4.1, 6.3.5.2
   ATP + NH3 + XMP → PPi + AMP + 3 H+ + GMP  (cytosol)
   Genes: cdf:CD630_01980

9. Guanylate Kinase (rxn32176_c), EC 2.7.4.8
   ATP + H+ + GMP ⇌ ADP + GDP  (cytosol)
   Genes: cdf:CD630_25880

10. 5'-AMP nucleotidase (rxn30908_c), EC 3.1.3.5
   H2O + GMP ⇌ Guanosine + Phosphate  (cytosol)
   Genes: tco:Theco_1499 or csh:Closa_3590 or cck:Ccar_23420 or caqu:CAQU_08040 or cdf:CD630_25370

11. Guanosine ribohydrolase (rxn15229_c), EC 3.2.2.1
   H2O + Guanosine ⇌ Guanine + beta-D-Ribofuranose  (cytosol)
   Genes: cdf:CD630_16820

12. Guanine Deaminase (rxn33256_c), EC 3.5.4.3
   Guanine + H2O + H+ → XAN + NH3  (cytosol)
   Genes: cdf:CD630_16630

13. Xanthosine:Orthophosphate Ribosyltransferase (rxn33382_c), EC 2.4.2.-, 2.4.2.1
   XAN + Ribose 1-phosphate → Phosphate + Xanthosine  (cytosol)
   Genes: cdc:CD196_1084 or ols:Olsu_1422 or cdf:CD630_16600

14. Xanthine Dehydrogenase (rxn31779_c), EC 1.1.1.204, 1.17.1.4
   H2O + NAD + XAN ⇌ Urate + NADH + H+  (cytosol)
   Genes: ssm:Spirs_2729 or mta:Moth_1999 or azl:AZL_c04690 or rob:CK5_30690 or sgp:SpiGrapes_1153

15. Urate,Nadh:Oxygen Oxidoreductase (5-Hydroxyisourate Forming) (rxn16356_c), EC 1.14.13.113
   NADH + O2 + H+ + Urate → 5-Hydroxyisourate + H2O + NAD  (cytosol)
   Genes: kgy:EHF36_08190

16. Hypoxanthine:Nad+ Oxidoreductase (rxn32917_c), EC 1.17.1.4
   H2O + NAD + HYXN ⇌ NADH + H+ + XAN  (cytosol)
   Genes: ssm:Spirs_2729 or mta:Moth_1999 or azl:AZL_c04690 or rob:CK5_30690 or sgp:SpiGrapes_1153

17. Diphosphate 5-Phospho-Alpha-D-Ribosyltransferase (rxn32386_c), EC 2.4.2.22, 2.4.2.7, 2.4.2.8
   PRPP + Guanine → PPi + H+ + GMP  (cytosol)
   Genes: syf:Synpcc7942_2454 or cdf:CD630_23300 or cdf:CD630_27450 or cdc:CD196_3045 or esg:EsVE80_15250 or cdf:CD630_26910

18. Deoxyguanosine:orthophosphate ribosyltransferase (rxn01446_c), EC 2.4.2.1, 2.4.2.4
   Guanine + deoxyribose-1-phosphate → Phosphate + Deoxyguanosine  (cytosol)
   Genes: cdc:CD196_1084 or ols:Olsu_1422

19. Purine Nucleoside Phosphorylase (rxn30189_c), EC 2.4.2.1, 2.4.2.15
   Guanine + Ribose 1-phosphate → Phosphate + Guanosine  (cytosol)
   Genes: cdc:CD196_1084 or ols:Olsu_1422 or cdf:CD630_16600

20. Inosinase (rxn37600_c), EC 3.2.2.1, 3.2.2.2
   H2O + Inosine ⇌ HYXN + beta-D-Ribofuranose  (cytosol)
   Genes: cdf:CD630_16820

21. Adenine aminohydrolase (rxn00926_c), EC 3.5.4.2
   H2O + H+ + Adenine ⇌ HYXN + NH3  (cytosol)
   Genes: pdf:CD630DERM_18200 or cdc:CD196_1740

22. Inosine:Phosphate Alpha-D-Ribosyltransferase (rxn01358_c), EC 2.4.2.1, 2.4.2.15
   HYXN + Ribose 1-phosphate → Phosphate + Inosine  (cytosol)
   Genes: cdc:CD196_1084 or ols:Olsu_1422 or cdf:CD630_16600

23. 5'-AMP nucleotidase (rxn30907_c), EC 3.1.3.5, 3.1.3.99
   H2O + IMP ⇌ Inosine + Phosphate  (cytosol)
   Genes: tco:Theco_1499 or csh:Closa_3590 or cck:Ccar_23420 or caqu:CAQU_08040 or cdf:CD630_25370

24. Adenosine Deaminase (rxn31942_c), EC 3.5.4.4
   H2O + H+ + Adenosine ⇌ NH3 + Inosine  (cytosol)
   Genes: cdf:CD630_17470

25. Deoxyinosine:orthophosphate ribosyltransferase (rxn01985_c), EC 2.4.2.1, 2.4.2.4
   HYXN + deoxyribose-1-phosphate → Deoxyinosine + Phosphate  (cytosol)
   Genes: cdc:CD196_1084 or ols:Olsu_1422

26. Deoxyadenosine Aminohydrolase (rxn32204_c), EC 3.5.4.4
   H2O + H+ + Deoxyadenosine ⇌ NH3 + Deoxyinosine  (cytosol)
   Genes: cdf:CD630_17470

27. Hypoxanthine Phosphoribosyltransferase (rxn32969_c), EC 2.4.2.8
   PRPP + HYXN → PPi + H+ + IMP  (cytosol)
   Genes: cdc:CD196_3045 or cdf:CD630_26910

28. ADENYLOSUCCINATE-SYNTHASE-RXN (rxn27686_c), EC 6.3.4.4
   GTP + L-Aspartate + IMP → Adenylosuccinate + Phosphate + GDP + 2 H+  (cytosol)
   Genes: cdf:CD630_36550

29. 6-N-(1,2-dicarboxyethyl)AMP AMP-lyase (rxn27708_c), EC 4.3.2.2
   Adenylosuccinate ⇌ AMP + Fumarate  (cytosol)
   Genes: cdf:CD630_13340

30. 6-N-(1,2-Dicarboxyethyl)Amp Amp-Lyase (rxn35698_c), EC 4.3.2.2
   SAICAR ⇌ Fumarate + AICAR  (cytosol)
   Genes: cdf:CD630_13340

31. 10-Formyltetrahydrofolate:5'-phosphoribosyl-5-amino-4- (rxn27692_c), EC 2.1.2.3
   10-Formyltetrahydrofolate + AICAR ⇌ FAICAR + Tetrahydrofolate  (cytosol)
   Genes: cdf:CD630_08410 or cdf:CD630_02230 or lld:P620_08300

32. Phosphoribosylglycinamide Formyltransferase (rxn32750_c), EC 2.1.2.2
   GAR + 10-Formyltetrahydrofolate ⇌ H+ + Tetrahydrofolate + N-Formyl-GAR  (cytosol)
   Genes: cdf:CD630_02220

33. Phosphoribosylformylglycinamidine Synthase (rxn32174_c), EC 6.3.5.3
   N-Formyl-GAR + H2O + ATP + L-Glutamine → ADP + Phosphate + L-Glutamate + H+ + 5'-Phosphoribosylformylglycinamidine  (cytosol)
   Genes: cdf:CD630_02250 or hco:LOKO_01542

34. Phosphoribosylformylglycinamidine Cyclo-Ligase (rxn32851_c), EC 6.3.3.1
   5'-Phosphoribosylformylglycinamidine + ATP ⇌ AIR + ADP + Phosphate + H+  (cytosol)
   Genes: clt:CM240_2724 or erm:EYR00_11420 or cdc:CD196_0231

35. IMP 1,2-hydrolase (decyclizing) (rxn30710_c), EC 2.1.2.3, 3.5.4.10
   FAICAR → H2O + IMP  (cytosol)
   Genes: cdf:CD630_08410 or cdf:CD630_02230 or lld:P620_08300

36. N-Ribosyladenine Ribohydrolase (rxn37586_c), EC 3.2.2.1, 3.2.2.7
   H2O + Adenosine ⇌ Adenine + beta-D-Ribofuranose  (cytosol)
   Genes: cdf:CD630_16820

37. ADENPRIBOSYLTRAN-RXN (rxn38024_c), EC 2.4.2.7, 2.4.2.8
   PRPP + Adenine → PPi + AMP + H+  (cytosol)
   Genes: syf:Synpcc7942_2454 or cdf:CD630_27450 or cdc:CD196_3045 or cdf:CD630_26910

38. Purine Nucleoside Phosphorylase (rxn30188_c), EC 2.4.2.1
   Phosphate + Adenosine ⇌ Adenine + Ribose 1-phosphate  (cytosol)
   Genes: cdc:CD196_1084 or ols:Olsu_1422 or cdf:CD630_16600

39. Deoxyadenosine:orthophosphate ribosyltransferase (rxn01859_c), EC 2.4.2.1
   Adenine + deoxyribose-1-phosphate → Phosphate + Deoxyadenosine  (cytosol)
   Genes: cdc:CD196_1084 or ols:Olsu_1422

40. ATP:deoxyadenosine 5'-phosphotransferase (rxn01508_c), EC 2.7.1.76
   ATP + Deoxyadenosine ⇌ ADP + H+ + dAMP  (cytosol)

41. 2'-Deoxyadenosine 5'-monophosphate phosphohydrolase (rxn33474_c), EC 3.1.3.5
   dAMP + H2O → Deoxyadenosine + Phosphate  (cytosol)
   Genes: tco:Theco_1499 or csh:Closa_3590 or cck:Ccar_23420 or caqu:CAQU_08040 or cdf:CD630_25370

42. Atp:Damp Phosphotransferase (rxn32473_c), EC 2.7.4.11, 2.7.4.3
   ATP + H+ + dAMP ⇌ ADP + dADP  (cytosol)
   Genes: cdc:CD196_0100

43. dATP:pyruvate 2-O-phosphotransferase (rxn35439_c), EC 2.7.1.40
   Phosphoenolpyruvate + H+ + dADP ⇌ Pyruvate + dATP  (cytosol)
   Genes: cdf:CD630_33940

44. GMP synthase (rxn38134_c), EC 6.3.5.2
   H2O + ATP + L-Glutamine + XMP → PPi + AMP + L-Glutamate + 3 H+ + GMP  (cytosol)
   Genes: cdf:CD630_01980

45. XTP pyrophosphohydrolase (rxn01962_c), EC 3.6.1.-, 3.6.1.19, 3.6.1.66
   XTP + H2O → PPi + 2 H+ + XMP  (cytosol)
   Genes: cst:CLOST_0588 or fat:DVK85_12320 or ntr:B0W44_04475

46. Bis(5'-Nucleosyl)-Tetraphosphatase (Asymmetrical) (rxn32324_c), EC 3.6.1.17
   GppppG + H2O → GTP + H+ + GMP  (cytosol)
   Genes: tth:TT_C1859

47. Gtp Diphosphokinase (rxn33193_c), EC 2.7.6.5
   ATP + GTP ⇌ Guanosine 5'-triphosphate,3'-diphosphate + AMP + 2 H+  (cytosol)
   Genes: cdf:CD630_03450 or cdf:CD630_27440 or aqt:FN924_06445

48. Guanosine-5'-Triphosphate,3'-Diphosphate Pyrophosphatase (rxn33412_c), EC 3.6.1.11, 3.6.1.40
   H2O + Guanosine 5'-triphosphate,3'-diphosphate → Guanosine 3',5'-bis(diphosphate) + Phosphate + H+  (cytosol)
   Genes: cdf:CD630_34910 or tid:Thein_0147

49. Guanosine-3',5'-bis(diphosphate) 3'-pyrophosphohydrolase (rxn33062_c), EC 3.1.7.2
   H2O + Guanosine 3',5'-bis(diphosphate) → PPi + GDP  (cytosol)
   Genes: cdf:CD630_27440

50. APS:ATP adenylyltransferase (rxn35431_c), EC 2.7.7.53
   APS + ATP → Sulfate + H+ + AppppA  (cytosol)
   Genes: mets:DK389_12320

51. P1,P4-Bis(5'-Adenosyl)-Tetraphosphate Adenylohydrolase (rxn00133_c), EC 3.6.1.17, 3.6.1.61
   AppppA + H2O ⇌ ATP + AMP + H+  (cytosol)
   Genes: tth:TT_C1859 or dpd:Deipe_3189

52. ADP:ATP adenylyltransferase (rxn35428_c), EC 2.7.7.53
   ATP + ADP → Phosphate + H+ + AppppA  (cytosol)
   Genes: mets:DK389_12320

53. 1-(5'-Phosphoribosyl)-5-Amino-4-Imidazolecarboxamide:Pyrophosphate Phosphoribosyltransferase (rxn03039_c), EC 2.4.2.7
   5-Amino-4-imidazolecarboxyamide + PRPP → AICAR + PPi + H+  (cytosol)
   Genes: syf:Synpcc7942_2454 or cdf:CD630_27450

54. 5-carboxyamino-1-(5-phospho-D-ribosyl)imidazole carboxymutase (rxn05115_c), EC 5.4.99.18
   5'-Phosphoribosyl-4-carboxy-5-aminoimidazole → 5-phosphoribosyl-5-carboxyaminoimidazole + H+  (cytosol)
   Genes: cdf:CD630_02180 or apr:Apre_1105

55. Sulfate Adenylyltransferase (rxn33490_c), EC 2.7.7.4
   PPi + APS → ATP + Sulfate  (cytosol)
   Genes: age:AA314_06455 or cace:CACET_c13400 or ebi:EbC_35320 or azz:DEW08_13305 or dvn:HQ394_03370 or siw:GH266_22410

56. Adenylylsulfate Kinase (rxn27688_c), EC 2.7.1.25
   ATP + APS ⇌ ADP + 3-phosphoadenylylsulfate + H+  (cytosol)
   Genes: age:AA314_06455 or cace:CACET_c13400 or azz:DEW08_13305 or dvn:HQ394_03370 or siw:GH266_22410

57. 5'-Nucleotidase (rxn31973_c), EC 3.1.3.5
   H2O + AMP → Phosphate + Adenosine  (cytosol)
   Genes: tco:Theco_1499 or csh:Closa_3590 or cck:Ccar_23420 or caqu:CAQU_08040 or cdf:CD630_25370

58. 2'-Deoxyinosine-5'-triphosphate pyrophosphohydrolase (rxn02518_c), EC 3.6.1.-, 3.6.1.19
   dITP + H2O → dIMP + PPi + 2 H+  (cytosol)
   Genes: cst:CLOST_0588 or fat:DVK85_12320 or ntr:B0W44_04475

59. GTP diphosphohydrolase (diphosphate-forming) (rxn33568_c), EC 3.6.1.19, 3.6.1.8
   H2O + GTP → PPi + 2 H+ + GMP  (cytosol)
   Genes: cst:CLOST_0588 or fat:DVK85_12320 or ntr:B0W44_04475

60. 2'-Deoxyguanosine 5'-triphosphate diphosphohydrolase (rxn32974_c), EC 3.6.1.-, 3.6.1.19
   H2O + dGTP → PPi + 2 H+ + dGMP  (cytosol)
   Genes: cst:CLOST_0588 or fat:DVK85_12320 or ntr:B0W44_04475

61. Dgmp Phosphotransferase (rxn32939_c), EC 2.7.4.12, 2.7.4.8
   dGMP + ATP + H+ ⇌ dGDP + ADP  (cytosol)
   Genes: cdf:CD630_25880

62. 2'-Deoxyguanosine 5'-monophosphate phosphohydrolase (rxn32378_c), EC 3.1.3.5
   H2O + dGMP → Deoxyguanosine + Phosphate  (cytosol)
   Genes: tco:Theco_1499 or csh:Closa_3590 or cck:Ccar_23420 or caqu:CAQU_08040 or cdf:CD630_25370

63. Inosine 5'-triphosphate pyrophosphohydrolase (rxn32148_c), EC 3.6.1.-, 3.6.1.19, 3.6.1.8
   H2O + ITP → PPi + 2 H+ + IMP  (cytosol)
   Genes: cst:CLOST_0588 or fat:DVK85_12320 or ntr:B0W44_04475

64. 2',3'-Cyclic GMP 3'-nucleotidohydrolase (rxn19339_c), EC 3.1.4.16
   2',3'-Cyclic GMP + H2O ⇌ Gp + H+  (cytosol)
   Genes: psor:RSJ16_04585 or cck:Ccar_23420 or psor:RSJ16_04590

65. 3'-nucleotidase (GMP) (rxn17765_c), EC 3.1.3.6
   H2O + Gp → Phosphate + Guanosine  (cytosol)
   Genes: psor:RSJ16_04585 or cck:Ccar_23420 or psor:RSJ16_04590

66. 2',3'-Cyclic AMP 3'-nucleotidohydrolase (rxn19338_c), EC 3.1.4.16
   2',3'-Cyclic AMP + H2O ⇌ 3'-AMP + H+  (cytosol)
   Genes: psor:RSJ16_04585 or cck:Ccar_23420 or psor:RSJ16_04590

67. 3'-Adenosine monophosphate phosphohydrolase (rxn17763_c), EC 3.1.3.6
   H2O + 3'-AMP → Phosphate + Adenosine  (cytosol)
   Genes: psor:RSJ16_04585 or cck:Ccar_23420 or psor:RSJ16_04590

68. Bis(5'-Adenosyl)-Triphosphatase (rxn35437_c), EC 3.6.1.29
   ApppA + H2O → ADP + AMP + H+  (cytosol)
   Genes: kdi:Krodi_0287

69. Glutamine Ribosylpyrophosphate 5-Phosphate Amidotransferase (rxn28100_c), EC 2.4.2.14
   H2O + L-Glutamine + PRPP → 5-Phosphoribosylamine + PPi + L-Glutamate + H+  (cytosol)
   Genes: cdf:CD630_02200

70. Phosphoribosylglycinamide Synthetase (rxn27916_c), EC 6.3.4.13
   ATP + Glycine + 5-Phosphoribosylamine → ADP + Phosphate + H+ + GAR  (cytosol)
   Genes: cdf:CD630_02240

71. Adenylokinase (rxn27685_c), EC 2.7.4.3
   ATP + AMP + H+ ⇌ 2 ADP  (cytosol)
   Genes: cdc:CD196_0100

72. Phosphoribosylaminoimidazole-Succinocarboxamide Synthetase (rxn37546_c), EC 6.3.2.6
   ATP + L-Aspartate + 5'-Phosphoribosyl-4-carboxy-5-aminoimidazole → ADP + Phosphate + 2 H+ + SAICAR  (cytosol)
   Genes: cdf:CD630_04890 or cdf:CD630_02190

73. Allantoate deiminase (rxn33359_c), EC 3.5.3.9
   Allantoate + H2O + 2 H+ ⇌ Ureidoglycine + CO2 + NH3  (cytosol)
   Genes: cdc:CD196_1897

Genes: mla:Mlab_0185, erwi:GN242_01520, cac:CA_C1854, cdf:CD630_17650, cdf:CD630_12200, ssg:Selsp_1416, aaxa:NCTC10138_00241, lacs:H4075_07010, saf:SULAZ_1426, cdf:CD630_21150, cia:BEN51_12455, csb:CLSA_c42790, dvl:Dvul_0060, mru:mru_1208, nir:NSED_00660, mfs:MFS40622_0148, mka:MK1600, cdf:CD630_23350, tth:TT_C1859, dpd:Deipe_3189, cdf:CD630_03450, cdf:CD630_27440, aqt:FN924_06445, cdf:CD630_25880, mets:DK389_12320, cdf:CD630_34910, tid:Thein_0147, cdf:CD630_08410, cdf:CD630_02230, lld:P620_08300, clt:CM240_2724, erm:EYR00_11420, cdc:CD196_0231, pdf:CD630DERM_18200, cdc:CD196_1740, cdf:CD630_36550, cdf:CD630_02250, hco:LOKO_01542, cdf:CD630_16630, syf:Synpcc7942_2454, cdf:CD630_27450, cdc:CD196_3045, cdf:CD630_26910, cdf:CD630_23300, esg:EsVE80_15250, cdf:CD630_13340, cdf:CD630_02180, apr:Apre_1105, age:AA314_06455, cace:CACET_c13400, ebi:EbC_35320, azz:DEW08_13305, dvn:HQ394_03370, siw:GH266_22410, tco:Theco_1499, csh:Closa_3590, cck:Ccar_23420, caqu:CAQU_08040, cdf:CD630_25370, cdc:CD196_1084, ols:Olsu_1422, cdf:CD630_16600, cst:CLOST_0588, fat:DVK85_12320, ntr:B0W44_04475, psor:RSJ16_04585, psor:RSJ16_04590, cdf:CD630_17470, cdf:CD630_01980, cdf:CD630_02220, ssm:Spirs_2729, mta:Moth_1999, azl:AZL_c04690, rob:CK5_30690, sgp:SpiGrapes_1153, kdi:Krodi_0287, cdf:CD630_02200, cdf:CD630_16820, cdf:CD630_33940, cdc:CD196_0100, cdf:CD630_04890, cdf:CD630_02190, kgy:EHF36_08190, cdf:CD630_02240, cdc:CD196_1897